Cardiolipin Biosynthesis CL(18:1(9Z)/18:0/18:1(9Z)/18:4(6Z,9Z,12Z,15Z)) (SMP0652575)

Organism: Rattus norvegicus
Category: Metabolite Pathway / Metabolic
Propagated by homology from SMP0214460

Description:
Cardiolipin (CL) is an important component of the inner mitochondrial membrane where it constitutes about 20% of the total lipid composition. It is essential for the optimal function of numerous enzymes that are involved in mitochondrial energy metabolism (Wikipedia). Cardiolipin biosynthesis occurs mainly in the mitochondria, but there also exists an alternative synthesis route for CDP-diacylglycerol that takes place in the endoplasmic reticulum. This second route may supplement this pathway. All membrane-localized enzymes are coloured dark green in the image. First, dihydroxyacetone phosphate (or glycerone phosphate) from glycolysis is used by the cytosolic enzyme glycerol-3-phosphate dehydrogenase [NAD(+)] to synthesize sn-glycerol 3-phosphate. Second, the mitochondrial outer membrane enzyme glycerol-3-phosphate acyltransferase esterifies an acyl-group to the sn-1 position of sn-glycerol 3-phosphate to form 1-acyl-sn-glycerol 3-phosphate (lysophosphatidic acid or LPA). Third, the enzyme 1-acyl-sn-glycerol-3-phosphate acyltransferase converts LPA into phosphatidic acid (PA or 1,2-diacyl-sn-glycerol 3-phosphate) by esterifying an acyl-group to the sn-2 position of the glycerol backbone. PA is then transferred to the inner mitochondrial membrane to continue cardiolipin synthesis. Fourth, magnesium-dependent phosphatidate cytidylyltransferase catalyzes the conversion of PA into CDP-diacylglycerol. Fifth, CDP-diacylglycerol--glycerol-3-phosphate 3-phosphatidyltransferase synthesizes phosphatidylglycerophosphate (PGP). Sixth, phosphatidylglycerophosphatase and protein-tyrosine phosphatase dephosphorylates PGP to form phosphatidylglycerol (PG). Last, cardiolipin synthase catalyzes the synthesis of cardiolipin by transferring a phosphatidyl group from a second CDP-diacylglycerol to PG. It requires a divalent metal cation cofactor.

References:
PMID 15057822, PMID 22673903, PMID 15489334, PMID 15632090